A KEGG organism pathway
Organism: Xanthomonas translucens pv. undulosa (Prokaryotes > Bacteria > other Gammaproteobacteria > Xanthomonas) (part 6 of 7)
Genes are placed on KEGG's reference pathway by orthology. The organism may not use every step.

## Further reactions
  Dihydrofolate <=> Folate. Dihydrofolate + NADP+ <=> Folate + NADPH + H+ (R02236, EC 1.5.1.3). Catalysed by dihydrofolate reductase: FD63_03430.
  L-Methionine <=> Methanethiol. O-Acetyl-L-homoserine + Methanethiol <=> L-Methionine + Acetate (R00651, EC 2.5.1.49). Catalysed by O-acetylhomoserine (thiol)-lyase: FD63_14345.
  Thiosulfate <=> Sulfite. Thiosulfate + Cyanide ion <=> Sulfite + Thiocyanate (R01931, EC 2.8.1.1). Catalysed by thiosulfate/3-mercaptopyruvate sulfurtransferase: FD63_11980.
  P1,P4-Bis(5'-adenosyl)tetraphosphate <=> ADP. P1,P4-Bis(5'-adenosyl)tetraphosphate + H2O <=> 2 ADP (R00125, EC 3.6.1.41). Catalysed by bis(5'-nucleosyl)-tetraphosphatase (symmetrical): FD63_03435.
  AMP <=> Adenine. AMP + H2O <=> Adenine + D-Ribose 5-phosphate (R00182, EC 3.2.2.4). Catalysed by pyrimidine/purine-5'-nucleotide nucleosidase: FD63_11635.
  AMP <=> Adenosine. ATP + Adenosine <=> ADP + AMP (R00185, EC 2.7.1.20). Catalysed by adenosine kinase: FD63_03080.
  Adenosine <=> Adenine. Adenosine + Orthophosphate <=> Adenine + alpha-D-Ribose 1-phosphate (R01561, EC 2.4.2.1). Catalysed by purine-nucleoside/S-methyl-5'-thioadenosine phosphorylase / adenosine deaminase: FD63_14455.
  AMP <=> Adenine. AMP + Diphosphate <=> Adenine + 5-Phospho-alpha-D-ribose 1-diphosphate (R00190, EC 2.4.2.7). Catalysed by adenine phosphoribosyltransferase: FD63_08230.
  ATP <=> AMP. ATP + H2O <=> AMP + Diphosphate (R00087, EC 3.6.1.9). Catalysed by nucleoside triphosphate diphosphatase: FD63_13620.
  dATP <=> dADP. dATP + Pyruvate <=> dADP + Phosphoenolpyruvate (R01138, EC 2.7.1.40). Catalysed by pyruvate kinase: FD63_14875.
  dADP <=> dAMP. ATP + dAMP <=> ADP + dADP (R01547, EC 2.7.4.3). Catalysed by adenylate kinase: FD63_15260.
  dAMP <=> Deoxyadenosine. dAMP + H2O <=> Deoxyadenosine + Orthophosphate (R02088, EC 3.1.3.5). Catalysed by 5'-nucleotidase: FD63_11565, FD63_13720; 5'/3'-nucleotidase: FD63_10975.
  L-Methionine <=> L-Methionine S-oxide. L-Methionine + Thioredoxin disulfide + H2O <=> L-Methionine S-oxide + Thioredoxin (R02025, EC 1.8.4.14). Catalysed by L-methionine (R)-S-oxide reductase: FD63_16730.
  Cob(I)yrinate a,c diamide <=> Adenosyl cobyrinate a,c diamide. Cob(I)yrinate a,c diamide + ATP <=> Adenosyl cobyrinate a,c diamide + Triphosphate (R05220, EC 2.5.1.17). Catalysed by cob(I)alamin adenosyltransferase: FD63_03475.
  1-(5'-Phosphoribosyl)-5-amino-4-imidazolecarboxamide <=> 5-Amino-4-imidazolecarboxyamide. 1-(5'-Phosphoribosyl)-5-amino-4-imidazolecarboxamide + Diphosphate <=> 5-Amino-4-imidazolecarboxyamide + 5-Phospho-alpha-D-ribose 1-diphosphate (R04378, EC 2.4.2.7). Catalysed by adenine phosphoribosyltransferase: FD63_08230.
  IMP <=> Hypoxanthine. IMP + Diphosphate <=> Hypoxanthine + 5-Phospho-alpha-D-ribose 1-diphosphate (R01132, EC 2.4.2.8). Catalysed by hypoxanthine phosphoribosyltransferase: FD63_05885.
  Dimethylallyl diphosphate <=> tRNA containing 6-isopentenyladenosine. Dimethylallyl diphosphate + tRNA adenine <=> Diphosphate + tRNA containing 6-isopentenyladenosine (R01122, EC 2.5.1.75). Catalysed by tRNA dimethylallyltransferase: FD63_10930.
  3-Methyl-2-oxobutanoic acid <=> L-Valine. L-Valine + Pyruvate <=> 3-Methyl-2-oxobutanoic acid + L-Alanine (R01215, EC 2.6.1.66). Catalysed by alanine-synthesizing transaminase: FD63_15540.
  3-Methyl-2-oxobutanoic acid <=> L-Valine. L-Valine + H2O + NAD+ <=> 3-Methyl-2-oxobutanoic acid + Ammonia + NADH + H+ (R01434, EC 1.4.1.9). Catalysed by leucine dehydrogenase: FD63_05975.
  3-Methyl-2-oxobutanoic acid <=> [Dihydrolipoyllysine-residue (2-methylpropanoyl)transferase] S-(2-methylpropanoyl)dihydrolipoyllysine. 3-Methyl-2-oxobutanoic acid + Enzyme N6-(lipoyl)lysine <=> [Dihydrolipoyllysine-residue (2-methylpropanoyl)transferase] S-(2-methylpropanoyl)dihydrolipoyllysine + CO2 (R01701, EC 1.2.4.4). Catalysed by 2-oxoisovalerate dehydrogenase E1 component subunit alpha: FD63_18070; 2-oxoisovalerate dehydrogenase E1 component subunit beta: FD63_18075.
  2-Oxobutanoate <=> 2-(alpha-Hydroxypropyl)thiamine diphosphate. 2-Oxobutanoate + Thiamin diphosphate <=> 2-(alpha-Hydroxypropyl)thiamine diphosphate + CO2 (R10996, EC 1.2.4.4). Catalysed by 2-oxoisovalerate dehydrogenase E1 component subunit alpha: FD63_18070; 2-oxoisovalerate dehydrogenase E1 component subunit beta: FD63_18075.
  2-(alpha-Hydroxypropyl)thiamine diphosphate <=> Enzyme N6-(S-propyldihydrolipoyl)lysine. 2-(alpha-Hydroxypropyl)thiamine diphosphate + Enzyme N6-(lipoyl)lysine <=> Enzyme N6-(S-propyldihydrolipoyl)lysine + Thiamin diphosphate (R10997, EC 1.2.4.4). Catalysed by 2-oxoisovalerate dehydrogenase E1 component subunit alpha: FD63_18070; 2-oxoisovalerate dehydrogenase E1 component subunit beta: FD63_18075.
  (S)-3-Methyl-2-oxopentanoic acid <=> L-Isoleucine. L-Isoleucine + NAD+ + H2O <=> (S)-3-Methyl-2-oxopentanoic acid + Ammonia + NADH + H+ (R02196, EC 1.4.1.9). Catalysed by leucine dehydrogenase: FD63_05975.
  (S)-3-Methyl-2-oxopentanoic acid <=> [Dihydrolipoyllysine-residue (2-methylpropanoyl)transferase] S-(2-methylbutanoyl)dihydrolipoyllysine. (S)-3-Methyl-2-oxopentanoic acid + Enzyme N6-(lipoyl)lysine <=> [Dihydrolipoyllysine-residue (2-methylpropanoyl)transferase] S-(2-methylbutanoyl)dihydrolipoyllysine + CO2 (R04225, EC 1.2.4.4). Catalysed by 2-oxoisovalerate dehydrogenase E1 component subunit alpha: FD63_18070; 2-oxoisovalerate dehydrogenase E1 component subunit beta: FD63_18075.
  (S)-2-Methylbutanoyl-CoA <=> [Dihydrolipoyllysine-residue (2-methylpropanoyl)transferase] S-(2-methylbutanoyl)dihydrolipoyllysine. (S)-2-Methylbutanoyl-CoA + Enzyme N6-(dihydrolipoyl)lysine <=> CoA + [Dihydrolipoyllysine-residue (2-methylpropanoyl)transferase] S-(2-methylbutanoyl)dihydrolipoyllysine (R03174, EC 2.3.1.168). Catalysed by 2-oxoisovalerate dehydrogenase E2 component (dihydrolipoyl transacylase): FD63_18085.
  alpha-D-Glucose <=> D-Fructose (R00878, EC 5.3.1.5). Catalysed by xylose isomerase: FD63_07560, FD63_19460.
  D-Fructose <=> D-Fructose 6-phosphate. ATP + D-Fructose <=> ADP + D-Fructose 6-phosphate (R00760, EC 2.7.1.4). Catalysed by fructokinase: FD63_18130.
  D-Fructose 1-phosphate <=> Glycerone phosphate. D-Fructose 1-phosphate <=> Glycerone phosphate + D-Glyceraldehyde (R02568, EC 4.1.2.13). Catalysed by fructose-bisphosphate aldolase, class I: FD63_14870.
  D-Fructose 1-phosphate <=> D-Fructose 1,6-bisphosphate. ATP + D-Fructose 1-phosphate <=> ADP + D-Fructose 1,6-bisphosphate (R13203, EC 2.7.1.56). Catalysed by 1-phosphofructokinase: FD63_11135.
  D-Mannose <=> D-Mannose 6-phosphate. Protein N(pi)-phospho-L-histidine + D-Mannose <=> Protein histidine + D-Mannose 6-phosphate (R02630, EC 2.7.1.191). Catalysed by mannose PTS system EIIA component: FD63_13175.
  D-Fructose <=> D-Fructose 1-phosphate. Protein N(pi)-phospho-L-histidine + D-Fructose <=> Protein histidine + D-Fructose 1-phosphate (R03232, EC 2.7.1.202). Catalysed by fructose PTS system EIIBC or EIIC component: FD63_11140.
  alpha-D-Glucose <=> beta-D-Glucose (R01602, EC 5.1.3.3). Catalysed by aldose 1-epimerase: FD63_05700.
  beta-D-Glucose <=> beta-D-Glucose 6-phosphate. ATP + beta-D-Glucose <=> ADP + beta-D-Glucose 6-phosphate (R01600, EC 2.7.1.2). Catalysed by glucokinase: FD63_09050, FD63_13650.
  CTP <=> CMP. CTP + H2O <=> CMP + Diphosphate (R00515, EC 3.6.1.9, 3.6.1.-). Catalysed by nucleoside triphosphate diphosphatase: FD63_13620; nucleoside triphosphate pyrophosphatase: FD63_06390.
  CMP <=> Cytosine. CMP + H2O <=> Cytosine + D-Ribose 5-phosphate (R00510, EC 3.2.2.10). Catalysed by pyrimidine/purine-5'-nucleotide nucleosidase: FD63_11635.
  CMP <=> Cytidine. CMP + H2O <=> Cytidine + Orthophosphate (R00511, EC 3.1.3.5). Catalysed by 5'-nucleotidase: FD63_11565, FD63_13720; 5'/3'-nucleotidase: FD63_10975.
  Uracil <=> Cytosine. Cytosine + H2O <=> Uracil + Ammonia (R00974, EC 3.5.4.1). Catalysed by cytosine/creatinine deaminase: FD63_03045.
  CDP <=> CMP. ATP + CMP <=> ADP + CDP (R00512, EC 2.7.4.25). Catalysed by CMP/dCMP kinase: FD63_09395.
  dCTP <=> dUTP. dCTP + H2O <=> dUTP + Ammonia (R02325, EC 3.5.4.13). Catalysed by dCTP deaminase: dcd (FD63_06745).
  dUDP <=> dUMP. ATP + dUMP <=> ADP + dUDP (R02098, EC 2.7.4.9). Catalysed by dTMP kinase: FD63_04510.
  L-Serine <=> Dehydroalanine. L-Serine <=> Dehydroalanine + H2O (R00590, EC 4.3.1.17). Catalysed by L-serine dehydratase: FD63_13390.
  L-Serine <=> L-Cysteine. L-Serine + Hydrogen sulfide <=> L-Cysteine + H2O (R00891, EC 4.2.1.22). Catalysed by cystathionine beta-synthase: FD63_16675.
  L-Serine <=> 5,10-Methylenetetrahydromethanopterin. L-Serine + 5,6,7,8-Tetrahydromethanopterin <=> 5,10-Methylenetetrahydromethanopterin + Glycine + H2O (R09099, EC 2.1.2.1). Catalysed by glycine hydroxymethyltransferase: glyA.
  N-Acetyl-D-glucosamine <=> N-Acetyl-alpha-D-glucosamine 1-phosphate. N-Acetyl-D-glucosamine + ATP <=> N-Acetyl-alpha-D-glucosamine 1-phosphate + ADP (R08968, EC 2.7.1.162, 2.7.1.-). Catalysed by N-acetylmuramate 1-kinase: FD63_13050.
  Chitobiose <=> N-Acetyl-D-glucosamine. Chitobiose + H2O <=> 2 N-Acetyl-D-glucosamine (R00022, EC 3.2.1.52). Catalysed by beta-N-acetylhexosaminidase: FD63_05880; hexosaminidase: FD63_13670.
  Uroporphyrinogen I <=> Coproporphyrinogen I. Uroporphyrinogen I <=> Coproporphyrinogen I + 4 CO2 (R04972, EC 4.1.1.37). Catalysed by uroporphyrinogen decarboxylase: hemE.
  Heme <=> Heme O. Heme + H2O + trans,trans-Farnesyl diphosphate <=> Heme O + Diphosphate (R07411, EC 2.5.1.141). Catalysed by heme o synthase: FD63_02060.
  Heme O <=> Heme A. Heme O + H2O + 2 Acceptor <=> Heme A + 2 Reduced acceptor (R07412, EC 1.17.99.9). Catalysed by heme a synthase: FD63_02055.
  Hydroxyproline <=> L-1-Pyrroline-3-hydroxy-5-carboxylate. Hydroxyproline + NAD+ <=> L-1-Pyrroline-3-hydroxy-5-carboxylate + NADH + H+ (R03291, EC 1.5.1.2). Catalysed by pyrroline-5-carboxylate reductase: FD63_13285.
  Hydroxyproline <=> L-1-Pyrroline-3-hydroxy-5-carboxylate. Hydroxyproline + NADP+ <=> L-1-Pyrroline-3-hydroxy-5-carboxylate + NADPH + H+ (R03293, EC 1.5.1.2). Catalysed by pyrroline-5-carboxylate reductase: FD63_13285.
  alpha-D-Ribose 1-phosphate <=> D-Ribose 5-phosphate (R01057, EC 5.4.2.2). Catalysed by phosphomannomutase / phosphoglucomutase: FD63_01870, FD63_16520.
  UMP <=> UTP. UTP + H2O <=> UMP + Diphosphate (R00662, EC 3.6.1.9, 3.6.1.-). Catalysed by nucleoside triphosphate diphosphatase: FD63_13620; nucleoside triphosphate pyrophosphatase: FD63_06390; UTP pyrophosphatase: FD63_06095.
  UMP <=> Uridine. UMP + H2O <=> Uridine + Orthophosphate (R00963, EC 3.1.3.5). Catalysed by 5'-nucleotidase: FD63_11565, FD63_13720; 5'/3'-nucleotidase: FD63_10975.
  UMP <=> Uracil. UMP + Diphosphate <=> Uracil + 5-Phospho-alpha-D-ribose 1-diphosphate (R00966, EC 2.4.2.9). Catalysed by uracil phosphoribosyltransferase: FD63_07275.
  UMP <=> Uracil. UMP + H2O <=> Uracil + D-Ribose 5-phosphate (R12955, EC 3.2.2.10). Catalysed by pyrimidine/purine-5'-nucleotide nucleosidase: FD63_11635.
  Riboflavin <=> FMN. FMN + H2O <=> Riboflavin + Orthophosphate (R00548, EC 3.1.3.102, 3.1.3.2). Catalysed by 4-phytase / acid phosphatase: FD63_15880, FD63_18170; acid phosphatase (class A): FD63_00410, FD63_00415; FMN hydrolase / 5-amino-6-(5-phospho-D-ribitylamino)uracil phosphatase: FD63_18450.
  Thiamin diphosphate <=> Thiamin monophosphate. Thiamin diphosphate + H2O <=> Thiamin monophosphate + Orthophosphate (R00615, EC 3.6.1.-). Catalysed by ribosome biogenesis GTPase / thiamine phosphate phosphatase: FD63_15535.
  Thiamin diphosphate <=> Thiamin triphosphate. Thiamin diphosphate + ADP <=> Thiamin triphosphate + AMP (R11319, EC 2.7.4.3). Catalysed by adenylate kinase: FD63_15260.
  1-Phosphatidyl-D-myo-inositol <=> Inositol 1-phosphate. 1-Phosphatidyl-D-myo-inositol + H2O <=> Inositol 1-phosphate + 1,2-Diacyl-sn-glycerol (R03332, EC 3.1.4.3). Catalysed by phospholipase C: FD63_03635, FD63_14595.
  Inositol 1-phosphate <=> myo-Inositol. Inositol 1-phosphate + H2O <=> myo-Inositol + Orthophosphate (R01185, EC 3.1.3.25). Catalysed by myo-inositol-1(or 4)-monophosphatase: FD63_07320.
  Menaquinone <=> Menaquinol. Menaquinone + H+ + NADH <=> Menaquinol + NAD+ (R02964, EC 1.6.5.2). Catalysed by NAD(P)H dehydrogenase (quinone): FD63_14120, FD63_17170.
  2-Polyprenyl-6-methoxyphenol <=> 2-Polyprenyl-6-methoxy-1,4-benzoquinone. 2-Polyprenyl-6-methoxyphenol + Oxygen <=> 2-Polyprenyl-6-methoxy-1,4-benzoquinone + H2O (R08773, EC 1.14.13.-). Catalysed by 2-octaprenyl-6-methoxyphenol hydroxylase: FD63_03485.
  2-Polyprenyl-6-methoxy-1,4-benzoquinone <=> 2-Polyprenyl-3-methyl-6-methoxy-1,4-benzoquinone. 2-Polyprenyl-6-methoxy-1,4-benzoquinone + S-Adenosyl-L-methionine <=> 2-Polyprenyl-3-methyl-6-methoxy-1,4-benzoquinone + S-Adenosyl-L-homocysteine (R08774). Catalysed by demethylmenaquinone methyltransferase / 2-methoxy-6-polyprenyl-1,4-benzoquinol methylase: FD63_03050.
  2-Polyprenyl-3-methyl-6-methoxy-1,4-benzoquinone <=> 2-Polyprenyl-3-methyl-5-hydroxy-6-methoxy-1,4-benzoquinone. 2-Polyprenyl-3-methyl-6-methoxy-1,4-benzoquinone + Reduced acceptor + Oxygen <=> 2-Polyprenyl-3-methyl-5-hydroxy-6-methoxy-1,4-benzoquinone + Acceptor + H2O (R08775, EC 1.14.13.-). Catalysed by 3-demethoxyubiquinol 3-hydroxylase: FD63_03490; 3-demethoxyubiquinol 3-hydroxylase: FD63_17880.
  Links Ubiquinol and Ubiquinone. 2 Ubiquinol + Oxygen + 4 H+ <=> 2 Ubiquinone + 2 H2O + 4 H+ (R11325, EC 7.1.1.7). Catalysed by cytochrome bd ubiquinol oxidase subunit I: FD63_08885, FD63_18960; cytochrome bd ubiquinol oxidase subunit II: FD63_08880, FD63_18955.
  Links Ubiquinol and Ubiquinone. 2 Ubiquinol + Oxygen + 8 H+ <=> 2 Ubiquinone + 2 H2O + 8 H+ (R11335, EC 7.1.1.3). Catalysed by cytochrome o ubiquinol oxidase subunit II: FD63_05435; cytochrome o ubiquinol oxidase subunit I: FD63_05440.
  L-Homocysteine <=> L-Methionine. S-Methyl-L-methionine + L-Homocysteine <=> 2 L-Methionine (R11063, EC 2.1.1.10). Catalysed by homocysteine S-methyltransferase: FD63_06305.
  meso-2,6-Diaminoheptanedioate <=> UDP-N-acetylmuramoyl-L-alanyl-gamma-D-glutamyl-meso-2,6-diaminopimelate. ATP + UDP-N-acetylmuramoyl-L-alanyl-D-glutamate + meso-2,6-Diaminoheptanedioate <=> ADP + Orthophosphate + UDP-N-acetylmuramoyl-L-alanyl-gamma-D-glutamyl-meso-2,6-diaminopimelate (R02788, EC 6.3.2.13). Catalysed by UDP-N-acetylmuramoyl-L-alanyl-D-glutamate--2,6-diaminopimelate ligase: FD63_16025.
  UDP-N-acetylmuramoyl-L-alanyl-gamma-D-glutamyl-meso-2,6-diaminopimelate <=> UDP-N-acetylmuramoyl-L-alanyl-D-glutamyl-6-carboxy-L-lysyl-D-alanyl-D-alanine. ATP + UDP-N-acetylmuramoyl-L-alanyl-gamma-D-glutamyl-meso-2,6-diaminopimelate + D-Alanyl-D-alanine <=> ADP + Orthophosphate + UDP-N-acetylmuramoyl-L-alanyl-D-glutamyl-6-carboxy-L-lysyl-D-alanyl-D-alanine (R04617, EC 6.3.2.10). Catalysed by UDP-N-acetylmuramoyl-tripeptide--D-alanyl-D-alanine ligase: FD63_16020.
  UDP-N-acetylmuramoyl-L-alanyl-D-glutamyl-6-carboxy-L-lysyl-D-alanyl-D-alanine <=> Undecaprenyl-diphospho-N-acetylmuramoyl-L-alanyl-D-glutamyl-meso-2,6-diaminopimeloyl-D-alanyl-D-alanine. UDP-N-acetylmuramoyl-L-alanyl-D-glutamyl-6-carboxy-L-lysyl-D-alanyl-D-alanine + di-trans,poly-cis-Undecaprenyl phosphate <=> UMP + Undecaprenyl-diphospho-N-acetylmuramoyl-L-alanyl-D-glutamyl-meso-2,6-diaminopimeloyl-D-alanyl-D-alanine (R05630, EC 2.7.8.13). Catalysed by phospho-N-acetylmuramoyl-pentapeptide-transferase: FD63_16015.
  Undecaprenyl-diphospho-N-acetylmuramoyl-L-alanyl-D-glutamyl-meso-2,6-diaminopimeloyl-D-alanyl-D-alanine <=> Undecaprenyl-diphospho-N-acetylmuramoyl-(N-acetylglucosamine)-L-alanyl-D-glutamyl-meso-2,6-diaminopimeloyl-D-alanyl-D-alanine. Undecaprenyl-diphospho-N-acetylmuramoyl-L-alanyl-D-glutamyl-meso-2,6-diaminopimeloyl-D-alanyl-D-alanine + UDP-N-acetyl-alpha-D-glucosamine <=> Undecaprenyl-diphospho-N-acetylmuramoyl-(N-acetylglucosamine)-L-alanyl-D-glutamyl-meso-2,6-diaminopimeloyl-D-alanyl-D-alanine + UDP (R05032, EC 2.4.1.227). Catalysed by UDP-N-acetylglucosamine--N-acetylmuramyl-(pentapeptide) pyrophosphoryl-undecaprenol N-acetylglucosamine transferase: FD63_16005.
  UDP-glucose <=> D-Glucose 1-phosphate. UDP-glucose + H2O <=> UMP + D-Glucose 1-phosphate (R00287, EC 3.6.1.9). Catalysed by nucleoside triphosphate diphosphatase: FD63_13620.
  Sucrose <=> D-Glucose + D-Fructose. Sucrose + H2O <=> D-Fructose + D-Glucose (R00801, EC 3.2.1.20). Catalysed by alpha-glucosidase: FD63_05670.
  Sucrose <=> D-Fructose. Sucrose + Amylose <=> D-Fructose + Amylose (R01823, EC 2.4.1.4). Catalysed by amylosucrase: FD63_15515.
  alpha,alpha-Trehalose <=> D-Glucose. alpha,alpha-Trehalose + H2O <=> 2 D-Glucose (R00010, EC 3.2.1.28). Catalysed by alpha,alpha-trehalase: treA (FD63_17355).
  UDP-glucose <=> alpha,alpha'-Trehalose 6-phosphate. UDP-glucose + alpha-D-Glucose 6-phosphate <=> UDP + alpha,alpha'-Trehalose 6-phosphate (R02737, EC 2.4.1.15). Catalysed by trehalose 6-phosphate synthase: FD63_14420, FD63_19210.
  alpha,alpha'-Trehalose 6-phosphate <=> alpha,alpha-Trehalose. alpha,alpha'-Trehalose 6-phosphate + H2O <=> alpha,alpha-Trehalose + Orthophosphate (R02778, EC 3.1.3.12). Catalysed by trehalose 6-phosphate phosphatase: FD63_14410.
  Cellobiose <=> D-Glucose. Cellobiose + H2O <=> 2 D-Glucose (R00306, EC 3.2.1.21). Catalysed by beta-glucosidase: FD63_02115, FD63_07645, FD63_08265, FD63_13680.
  Cellulose <=> Cellodextrin. Cellulose + H2O <=> Cellulose + Cellodextrin (R11307, EC 3.2.1.4). Catalysed by endoglucanase: FD63_00760, FD63_00765, FD63_00770, FD63_07270, FD63_17340.
  Cellodextrin <=> Cellobiose. Cellodextrin + (n-2) H2O <=> (n-2) D-Glucose + Cellobiose (R02887, EC 3.2.1.21). Catalysed by beta-glucosidase: FD63_02115, FD63_07645, FD63_08265, FD63_13680.
  Cellodextrin <=> Cellobiose (R11308, EC 3.2.1.4). Catalysed by endoglucanase: FD63_00760, FD63_00765, FD63_00770, FD63_07270, FD63_17340.
  beta-D-Glucoside <=> D-Glucose. beta-D-Glucoside + H2O <=> D-Glucose + ROH (R03527, EC 3.2.1.21). Catalysed by beta-glucosidase: FD63_02115, FD63_07645, FD63_08265, FD63_13680.
  2,5-Dioxopentanoate <=> 2-Oxoglutarate. 2,5-Dioxopentanoate + NAD+ + H2O <=> 2-Oxoglutarate + NADH + H+ (R11768, EC 1.2.1.-). Catalysed by alpha-ketoglutaric semialdehyde dehydrogenase: FD63_05640.
  L-Arabinono-1,4-lactone <=> L-Arabinonate. L-Arabinono-1,4-lactone + H2O <=> L-Arabinonate (R02526, EC 3.1.1.15). Catalysed by L-arabinonolactonase: FD63_10760.
  L-Arabinonate <=> 2-Dehydro-3-deoxy-L-arabinonate. L-Arabinonate <=> 2-Dehydro-3-deoxy-L-arabinonate + H2O (R02522, EC 4.2.1.25). Catalysed by L-arabonate dehydrase: FD63_05620.
  O-Succinyl-L-homoserine <=> 2-Oxobutanoate. O-Succinyl-L-homoserine + H2O <=> 2-Oxobutanoate + Succinate + Ammonia (R00999, EC 2.5.1.48). Catalysed by cystathionine gamma-synthase: FD63_13410.
  O-Succinyl-L-homoserine <=> L-Homocysteine. O-Succinyl-L-homoserine + Hydrogen sulfide <=> L-Homocysteine + Succinate (R01288, EC 2.5.1.48). Catalysed by cystathionine gamma-synthase: FD63_13410.
  L-Formylkynurenine <=> Formylanthranilate. L-Formylkynurenine + H2O <=> Formylanthranilate + L-Alanine (R03936, EC 3.7.1.3). Catalysed by kynureninase: FD63_11535.
  Anthranilate <=> L-Kynurenine. L-Kynurenine + H2O <=> Anthranilate + L-Alanine (R00987, EC 3.7.1.3). Catalysed by kynureninase: FD63_11535.
  3-Hydroxyanthranilate <=> Cinnavalininate. 2 3-Hydroxyanthranilate + 4 Oxygen <=> Cinnavalininate + 2 Superoxide + 2 Hydrogen peroxide + 2 H+ (R02670, EC 1.11.1.21, 1.11.1.6). Catalysed by catalase: FD63_01475, FD63_04840, FD63_18465; catalase-peroxidase: FD63_05760.
  Nicotinate D-ribonucleotide <=> Nicotinate. Nicotinate D-ribonucleotide + Diphosphate + ADP + Orthophosphate <=> Nicotinate + 5-Phospho-alpha-D-ribose 1-diphosphate + ATP + H2O + H+ (R01724, EC 6.3.4.21). Catalysed by nicotinate phosphoribosyltransferase: FD63_16245.
  Nicotinate D-ribonucleotide <=> Deamino-NAD+. Deamino-NAD+ + H2O <=> AMP + Nicotinate D-ribonucleotide (R03004, EC 3.6.1.22, 3.6.1.9). Catalysed by NAD+ diphosphatase: FD63_17810; nucleoside triphosphate diphosphatase: FD63_13620.
  Nicotinate D-ribonucleotide <=> Nicotinate D-ribonucleoside. Nicotinate D-ribonucleotide + H2O <=> Nicotinate D-ribonucleoside + Orthophosphate (R03346, EC 3.1.3.5). Catalysed by 5'-nucleotidase: FD63_11565, FD63_13720; 5'/3'-nucleotidase: FD63_10975.
  NAD+ <=> NADP+. ATP + NAD+ <=> ADP + NADP+ (R00104, EC 2.7.1.23). Catalysed by NAD+ kinase: ppnK (FD63_11570).
  NAD+ <=> NADP+. NADPH + NAD+ + H+ <=> NADP+ + NADH + H+ (R13176, EC 7.1.1.1). Catalysed by proton-translocating NAD(P)+ transhydrogenase subunit alpha: FD63_14170, FD63_14190; proton-translocating NAD(P)+ transhydrogenase subunit beta: FD63_14165.
  dGDP <=> dGTP. dGTP + Pyruvate <=> dGDP + Phosphoenolpyruvate (R01858, EC 2.7.1.40). Catalysed by pyruvate kinase: FD63_14875.
  dGDP <=> dGMP. ATP + dGMP <=> ADP + dGDP (R02090, EC 2.7.4.8). Catalysed by guanylate kinase: FD63_03255.
  dCDP <=> dCMP. ATP + dCMP <=> ADP + dCDP (R01665, EC 2.7.4.25). Catalysed by CMP/dCMP kinase: FD63_09395.
  4-Methyl-2-oxopentanoate <=> L-Leucine. L-Leucine + H2O + NAD+ <=> 4-Methyl-2-oxopentanoate + Ammonia + NADH + H+ (R01088, EC 1.4.1.9). Catalysed by leucine dehydrogenase: FD63_05975.
  Links Enzyme N6-(lipoyl)lysine + 4-Methyl-2-oxopentanoate and [Dihydrolipoyllysine-residue (2-methylpropanoyl)transferase] S-(3-methylbutanoyl)dihydrolipoyllysine. 4-Methyl-2-oxopentanoate + Enzyme N6-(lipoyl)lysine <=> [Dihydrolipoyllysine-residue (2-methylpropanoyl)transferase] S-(3-methylbutanoyl)dihydrolipoyllysine + CO2 (R01702, EC 1.2.4.4). Catalysed by 2-oxoisovalerate dehydrogenase E1 component subunit alpha: FD63_18070; 2-oxoisovalerate dehydrogenase E1 component subunit beta: FD63_18075.
  L-Alanine <=> Pyruvate. L-Alanine + NAD+ + H2O <=> Pyruvate + Ammonia + NADH + H+ (R00396, EC 1.4.1.1). Catalysed by alanine dehydrogenase: FD63_11910.
  L-Alanine <=> D-Alanine (R00401, EC 5.1.1.1). Catalysed by alanine racemase: alr (FD63_17050).
  4-Guanidinobutanal <=> 4-Guanidinobutanoate. 4-Guanidinobutanal + NAD+ + H2O <=> 4-Guanidinobutanoate + NADH + H+ (R03177, EC 1.2.1.54). Catalysed by 4-guanidinobutyraldehyde dehydrogenase / NAD-dependent aldehyde dehydrogenase: FD63_11895.
  Indole <=> L-Tryptophan. L-Serine + Indole <=> L-Tryptophan + H2O (R00674, EC 4.2.1.20). Catalysed by tryptophan synthase alpha chain: FD63_06870; tryptophan synthase beta chain: FD63_06860.
  Pyridoxal phosphate <=> Pyridoxamine phosphate. Pyridoxamine phosphate + H2O + Oxygen <=> Pyridoxal phosphate + Ammonia + Hydrogen peroxide (R00277, EC 1.4.3.5). Catalysed by pyridoxamine 5'-phosphate oxidase: FD63_13315.
  Pyridoxamine phosphate <=> Pyridoxamine. ATP + Pyridoxamine <=> ADP + Pyridoxamine phosphate (R02493, EC 2.7.1.35). Catalysed by pyridoxine kinase: FD63_08545.
  D-Gluconic acid <=> D-Glucono-1,5-lactone. D-Glucono-1,5-lactone + H2O <=> D-Gluconic acid (R01519, EC 3.1.1.17). Catalysed by gluconolactonase: FD63_19390.
  D-Glucono-1,5-lactone <=> D-Glucose. D-Glucose + Ubiquinone <=> D-Glucono-1,5-lactone + Ubiquinol (R06620, EC 1.1.5.2). Catalysed by quinoprotein glucose dehydrogenase: FD63_14425.
  D-Gluconic acid <=> 6-Phospho-D-gluconate. ATP + D-Gluconic acid <=> ADP + 6-Phospho-D-gluconate (R01737, EC 2.7.1.12). Catalysed by gluconokinase: FD63_19205.
  2-Dehydro-3-deoxy-D-gluconate <=> (4S)-4,6-Dihydroxy-2,5-dioxohexanoate. 2-Dehydro-3-deoxy-D-gluconate + NAD+ <=> (4S)-4,6-Dihydroxy-2,5-dioxohexanoate + NADH + H+ (R01542, EC 1.1.1.127). Catalysed by 2-dehydro-3-deoxy-D-gluconate 5-dehydrogenase: FD63_00345.
  O-Phospho-L-serine <=> L-Cysteine. O-Phospho-L-serine + Hydrogen sulfide <=> L-Cysteine + Orthophosphate (R07274, EC 2.5.1.47). Catalysed by cysteine synthase: FD63_14815.
  Thymidine <=> dTMP. ATP + Thymidine <=> ADP + dTMP (R01567, EC 2.7.1.21). Catalysed by thymidine kinase: FD63_19550.
  dTTP <=> dTMP. dTTP + H2O <=> dTMP + Diphosphate (R11323, EC 3.6.1.9, 3.6.1.-). Catalysed by nucleoside triphosphate diphosphatase: FD63_13620; nucleoside triphosphate pyrophosphatase: FD63_06390.
  dTMP <=> Thymine. dTMP + H2O <=> Thymine + 2-Deoxy-D-ribose 1-phosphate (R12956, EC 3.2.2.10). Catalysed by pyrimidine/purine-5'-nucleotide nucleosidase: FD63_11635.
  Thymidine <=> dTMP. dTMP + H2O <=> Thymidine + Orthophosphate (R01569, EC 3.1.3.5). Catalysed by 5'-nucleotidase: FD63_11565, FD63_13720; 5'/3'-nucleotidase: FD63_10975.
  7,8-Diaminononanoate <=> 8-Amino-7-(carboxyamino)nonanoate. 7,8-Diaminononanoate + CO2 <=> 8-Amino-7-(carboxyamino)nonanoate (R12933, EC 6.3.3.3). Catalysed by dethiobiotin synthetase: FD63_16725.
  3-Hydroxypimeloyl-CoA <=> 3-Oxopimeloyl-CoA. 3-Hydroxypimeloyl-CoA + NAD+ <=> 3-Oxopimeloyl-CoA + NADH + H+ (R05305, EC 1.1.1.35). Catalysed by 3-hydroxyacyl-CoA dehydrogenase / enoyl-CoA hydratase / 3-hydroxybutyryl-CoA epimerase: FD63_05805; 3-hydroxyacyl-CoA dehydrogenase: FD63_09440.
  3-Oxopimeloyl-CoA <=> Glutaryl-CoA. 3-Oxopimeloyl-CoA + CoA <=> Glutaryl-CoA + Acetyl-CoA (R05586, EC 2.3.1.16). Catalysed by acetyl-CoA acyltransferase: FD63_09435.
  Biotin <=> Biotinyl-5'-AMP. ATP + Biotin <=> Diphosphate + Biotinyl-5'-AMP (R01074, EC 6.3.4.15). Catalysed by BirA family transcriptional regulator, biotin operon repressor / biotin---[acetyl-CoA-carboxylase] ligase: FD63_18570.
  Biotinyl-5'-AMP <=> Holo-[carboxylase]. Biotinyl-5'-AMP + Apo-[carboxylase] <=> AMP + Holo-[carboxylase] (R05145, EC 6.3.4.15). Catalysed by BirA family transcriptional regulator, biotin operon repressor / biotin---[acetyl-CoA-carboxylase] ligase: FD63_18570.
  Allantoate <=> (S)-Ureidoglycine. Allantoate + H2O <=> (S)-Ureidoglycine + Ammonia + CO2 (R02423, EC 3.5.3.9). Catalysed by allantoate deiminase: FD63_14830.
  HCO3- <=> CO2. HCO3- + H+ <=> CO2 + H2O (R10092, EC 4.2.1.1). Catalysed by carbonic anhydrase: FD63_11520, FD63_12015.
  (S)-Ureidoglycine <=> Glycine. (S)-Ureidoglycine + Glyoxylate <=> Glycine + Oxalureate (R10908, EC 2.6.1.112). Catalysed by (S)-ureidoglycine---glyoxylate transaminase: FD63_14825.
  alpha-Maltose 1-phosphate <=> Amylose. alpha-Maltose 1-phosphate + Amylose(n) <=> Orthophosphate + Amylose(n+2) (R09994, EC 2.4.99.16). Catalysed by starch synthase (maltosyl-transferring): FD63_02575.
  Starch <=> Dextrin. Starch <=> Dextrin + Maltose (R02112, EC 3.2.1.1). Catalysed by maltose alpha-D-glucosyltransferase / alpha-amylase: FD63_02580.
  Maltodextrin <=> Maltose. Maltodextrin + H2O <=> Maltose (R11262, EC 3.2.1.1). Catalysed by maltose alpha-D-glucosyltransferase / alpha-amylase: FD63_02580.
  Maltose <=> D-Glucose. Maltose + H2O <=> 2 D-Glucose (R00028, EC 3.2.1.20). Catalysed by alpha-glucosidase: FD63_05670.
  Maltose <=> alpha,alpha-Trehalose (R01557, EC 5.4.99.16). Catalysed by maltose alpha-D-glucosyltransferase / alpha-amylase: FD63_02580.
  Maltose <=> D-Glucose. Amylose + n D-Glucose <=> n Maltose (R05196, EC 2.4.1.25). Catalysed by 4-alpha-glucanotransferase: FD63_02885.
  S-Adenosyl-L-homocysteine <=> S-Inosyl-L-homocysteine. S-Adenosyl-L-homocysteine + H2O <=> S-Inosyl-L-homocysteine + Ammonia (R00193, EC 3.5.4.28). Catalysed by 5-methylthioadenosine/S-adenosylhomocysteine deaminase: FD63_07355.
  7,8-Dihydrobiopterin <=> Biopterin. 7,8-Dihydrobiopterin + NADP+ <=> Biopterin + NADPH + H+ (R12644, EC 1.5.1.33). Catalysed by pteridine reductase: FD63_15800.
  Tetrahydrobiopterin <=> Biopterin. Tetrahydrobiopterin + 2 NADP+ <=> Biopterin + 2 NADPH + 2 H+ (R01812, EC 1.5.1.33). Catalysed by pteridine reductase: FD63_15800.
  Tetrahydrobiopterin <=> 4a-Hydroxytetrahydrobiopterin. L-Phenylalanine + Tetrahydrobiopterin + Oxygen <=> L-Tyrosine + 4a-Hydroxytetrahydrobiopterin (R07211, EC 1.14.16.1). Catalysed by phenylalanine-4-hydroxylase: FD63_00365.
  4a-Hydroxytetrahydrobiopterin <=> Dihydrobiopterin. 4a-Hydroxytetrahydrobiopterin <=> Dihydrobiopterin + H2O (R04734, EC 4.2.1.96). Catalysed by 4a-hydroxytetrahydrobiopterin dehydratase: FD63_09330.
  Tetrahydrobiopterin <=> 7,8-Dihydrobiopterin. Tetrahydrobiopterin + NADP+ <=> 7,8-Dihydrobiopterin + NADPH + H+ (R11765, EC 1.5.1.3, 1.5.1.33). Catalysed by dihydrofolate reductase: FD63_03430; pteridine reductase: FD63_15800.
  Naringenin <=> Naringenin 7-O-beta-D-glucoside. Naringenin 7-O-beta-D-glucoside + H2O <=> Naringenin + beta-D-Glucose (R13081, EC 3.2.1.21). Catalysed by beta-glucosidase: FD63_02115, FD63_07645, FD63_08265, FD63_13680.
  (S)-4-Hydroxymandelonitrile <=> Dhurrin. Dhurrin + H2O <=> (S)-4-Hydroxymandelonitrile + beta-D-Glucose (R10035, EC 3.2.1.21). Catalysed by beta-glucosidase: FD63_02115, FD63_07645, FD63_08265, FD63_13680.
  Formaldehyde <=> S-(Hydroxymethyl)glutathione. Glutathione + Formaldehyde <=> S-(Hydroxymethyl)glutathione (R06982, EC 4.4.1.22). Catalysed by S-(hydroxymethyl)glutathione synthase: FD63_15635.
  S-(Hydroxymethyl)glutathione <=> S-Formylglutathione. S-(Hydroxymethyl)glutathione + NAD+ <=> S-Formylglutathione + NADH + H+ (R06983, EC 1.1.1.284). Catalysed by S-(hydroxymethyl)glutathione dehydrogenase / alcohol dehydrogenase: FD63_15640.
  S-Formylglutathione <=> Formate. S-Formylglutathione + H2O <=> Formate + Glutathione (R00527, EC 3.1.2.12). Catalysed by S-formylglutathione hydrolase: FD63_15630.
  Molybdoenzyme molybdenum cofactor <=> Guanylyl molybdenum cofactor. Molybdoenzyme molybdenum cofactor + GTP <=> Guanylyl molybdenum cofactor + Diphosphate (R11581, EC 2.7.7.77). Catalysed by molybdenum cofactor guanylyltransferase: FD63_09485.
  Molybdoenzyme molybdenum cofactor <=> Cytidylyl molybdenum cofactor. Molybdoenzyme molybdenum cofactor + CTP <=> Cytidylyl molybdenum cofactor + Diphosphate (R11582, EC 2.7.7.76). Catalysed by molybdenum cofactor cytidylyltransferase: FD63_12595.
  Propanoate <=> Propanoyl-CoA. ATP + Propanoate + CoA <=> AMP + Diphosphate + Propanoyl-CoA (R00925, EC 6.2.1.1). Catalysed by acetyl-CoA synthetase: FD63_19160.
  D-Tagatose 6-phosphate <=> D-Tagatose 1,6-bisphosphate. D-Tagatose 6-phosphate + ATP <=> D-Tagatose 1,6-bisphosphate + ADP (R03236, EC 2.7.1.11). Catalysed by ATP-dependent phosphofructokinase / diphosphate-dependent phosphofructokinase: FD63_15265.
  myo-Inositol 4-phosphate <=> myo-Inositol. myo-Inositol 4-phosphate + H2O <=> myo-Inositol + Orthophosphate (R01186, EC 3.1.3.25). Catalysed by myo-inositol-1(or 4)-monophosphatase: FD63_07320.
  N-Carbamoylputrescine <=> Putrescine. N-Carbamoylputrescine + H2O <=> Putrescine + CO2 + Ammonia (R01152, EC 3.5.1.53). Catalysed by N-carbamoylputrescine amidase: FD63_09375.
  4-Aminobutyraldehyde <=> 4-Aminobutanoate. 4-Aminobutyraldehyde + NAD+ + H2O <=> 4-Aminobutanoate + NADH + H+ (R02549, EC 1.2.1.-). Catalysed by 4-guanidinobutyraldehyde dehydrogenase / NAD-dependent aldehyde dehydrogenase: FD63_11895.
  Putrescine <=> 4-Aminobutyraldehyde. Putrescine + Pyruvate <=> 4-Aminobutyraldehyde + L-Alanine (R08714, EC 2.6.1.113). Catalysed by putrescine---pyruvate transaminase: FD63_11820.
  3,4-Dihydroxymandelaldehyde <=> 3,4-Dihydroxyphenylethyleneglycol. 3,4-Dihydroxyphenylethyleneglycol + NAD+ <=> 3,4-Dihydroxymandelaldehyde + NADH + H+ (R04880, EC 1.1.1.1). Catalysed by alcohol dehydrogenase: FD63_12545; S-(hydroxymethyl)glutathione dehydrogenase / alcohol dehydrogenase: FD63_15640; alcohol dehydrogenase, propanol-preferring: FD63_12545, FD63_00130.

This pathway is Metabolic pathways - Xanthomonas translucens pv. undulosa.
KEGG pathway xtn01100
